One subsystem of AGORA2 Escherichia coli 201600 1, a genome-scale metabolic model of Escherichia coli 201600 1, version 2.01: 6 reactions and 5 genes.

1. UDP-apiose:apigenin 7-O-beta-D-glucoside 2-O-beta-D-apiofuranosyltransferase
   Apigenin 7-O-beta-D-glucoside + UDP-apiose <=> Apigenin 7-O-[beta-D-apiosyl-(1->2)-beta-D-glucoside] + H+ + UDP  (cytosol)
   Genes: EC2016001_RS04305

2. ATP:L-arabinose 1-phosphotransferase
   L-arabinose + ATP <=> ADP + beta-L-Arabinose 1-phosphate  (cytosol)
   Genes: WP_000144111.1 or EC2016001_RS24250

3. a-galactosidase (melibiose), EC 3.2.1.22
   H2O + Melibiose => D-Galactose + D-glucose  (cytosol)
   Genes: EC2016001_RS00640

4. a-galactosidase (stachyose), EC 3.2.1.22
   H2O + Stachyose <=> D-Galactose + Raffinose  (cytosol)
   Genes: EC2016001_RS00640

5. Raffinose galactohydrolase, EC 3.2.1.22
   H2O + Raffinose => D-Galactose + Sucrose  (cytosol)
   Genes: EC2016001_RS00640

6. sucrose hydrolyzing enzyme, EC 3.2.1.26
   H2O + Sucrose => D-Fructose + D-glucose  (cytosol)
   Genes: EC2016001_RS05855

Genes: EC2016001_RS04305, WP_000144111.1, EC2016001_RS24250, EC2016001_RS00640, EC2016001_RS05855

Subsystem: Plant polysaccharide degradation